A KEGG organism pathway
Organism: Lepisosteus oculatus (spotted gar) (Eukaryotes > Animals > Fishes > other Actinopterygii)
Projected from a reference pathway through KEGG orthologs, so not all of it need apply to this organism.

Reaction sequence 1:
Step 1: Acetyl-[acyl-carrier protein] + Malonyl-[acyl-carrier protein] => Acetoacetyl-[acp]. Acetyl-[acyl-carrier protein] + Malonyl-[acyl-carrier protein] <=> Acetoacetyl-[acp] + CO2 + Acyl-carrier protein (R04355, EC 2.3.1.179, 2.3.1.85). Catalysed by fatty acid synthase, animal type: fasn (102685951); 3-oxoacyl-[acyl-carrier-protein] synthase II: oxsm (102691692).
Step 2: Acetoacetyl-[acp] => (3R)-3-Hydroxybutanoyl-[acyl-carrier protein]. (3R)-3-Hydroxybutanoyl-[acyl-carrier protein] + NADP+ <=> Acetoacetyl-[acp] + NADPH + H+ (R04533, EC 2.3.1.85, 1.1.1.-). Catalysed by fatty acid synthase, animal type: fasn; carbonyl reductase 4 / 3-oxoacyl-[acyl-carrier protein] reductase beta subunit: cbr4 (102692274).
Step 3: (3R)-3-Hydroxybutanoyl-[acyl-carrier protein] => But-2-enoyl-[acyl-carrier protein]. (3R)-3-Hydroxybutanoyl-[acyl-carrier protein] <=> But-2-enoyl-[acyl-carrier protein] + H2O (R04428, EC 2.3.1.85, 4.2.1.-). Catalysed by fatty acid synthase, animal type: fasn; 3-hydroxyacyl-thioester dehydratase, animal type: 107077419.
Step 4: But-2-enoyl-[acyl-carrier protein] => Butyryl-[acp]. Butyryl-[acp] + NADP+ <=> But-2-enoyl-[acyl-carrier protein] + NADPH + H+ (R04430, EC 2.3.1.85, 1.3.1.-). Catalysed by fatty acid synthase, animal type: fasn; mitochondrial enoyl-[acyl-carrier protein] reductase / trans-2-enoyl-CoA reductase: 102686596, mecr (102687891).
Step 5: Butyryl-[acp] + Malonyl-[acyl-carrier protein] => 3-Oxohexanoyl-[acp]. Butyryl-[acp] + Malonyl-[acyl-carrier protein] <=> 3-Oxohexanoyl-[acp] + CO2 + Acyl-carrier protein (R04952, EC 2.3.1.179, 2.3.1.85). Catalysed by fatty acid synthase, animal type: fasn; 3-oxoacyl-[acyl-carrier-protein] synthase II: oxsm.
Step 6: 3-Oxohexanoyl-[acp] => (3R)-3-Hydroxyhexanoyl-[acyl-carrier protein]. (3R)-3-Hydroxyhexanoyl-[acyl-carrier protein] + NADP+ <=> 3-Oxohexanoyl-[acp] + NADPH + H+ (R04953, EC 2.3.1.85, 1.1.1.-). Catalysed by fatty acid synthase, animal type: fasn; carbonyl reductase 4 / 3-oxoacyl-[acyl-carrier protein] reductase beta subunit: cbr4.
Step 7: (3R)-3-Hydroxyhexanoyl-[acyl-carrier protein] => trans-Hex-2-enoyl-[acp]. (3R)-3-Hydroxyhexanoyl-[acyl-carrier protein] <=> trans-Hex-2-enoyl-[acp] + H2O (R04954, EC 2.3.1.85, 4.2.1.-). Catalysed by fatty acid synthase, animal type: fasn; 3-hydroxyacyl-thioester dehydratase, animal type: 107077419.
Step 8: trans-Hex-2-enoyl-[acp] => Hexanoyl-[acp]. Hexanoyl-[acp] + NADP+ <=> trans-Hex-2-enoyl-[acp] + NADPH + H+ (R04956, EC 2.3.1.85, 1.3.1.-). Catalysed by fatty acid synthase, animal type: fasn; mitochondrial enoyl-[acyl-carrier protein] reductase / trans-2-enoyl-CoA reductase: 102686596, mecr.
Step 9: Hexanoyl-[acp] + Malonyl-[acyl-carrier protein] => 3-Oxooctanoyl-[acp]. Hexanoyl-[acp] + Malonyl-[acyl-carrier protein] <=> 3-Oxooctanoyl-[acp] + CO2 + Acyl-carrier protein (R04957, EC 2.3.1.179, 2.3.1.85). Catalysed by fatty acid synthase, animal type: fasn; 3-oxoacyl-[acyl-carrier-protein] synthase II: oxsm.
Step 10: 3-Oxooctanoyl-[acp] => (3R)-3-Hydroxyoctanoyl-[acyl-carrier protein]. (3R)-3-Hydroxyoctanoyl-[acyl-carrier protein] + NADP+ <=> 3-Oxooctanoyl-[acp] + NADPH + H+ (R04536, EC 2.3.1.85, 1.1.1.-). Catalysed by fatty acid synthase, animal type: fasn; carbonyl reductase 4 / 3-oxoacyl-[acyl-carrier protein] reductase beta subunit: cbr4.
Step 11: (3R)-3-Hydroxyoctanoyl-[acyl-carrier protein] => trans-Oct-2-enoyl-[acp]. (3R)-3-Hydroxyoctanoyl-[acyl-carrier protein] <=> trans-Oct-2-enoyl-[acp] + H2O (R04537, EC 2.3.1.85, 4.2.1.-). Catalysed by fatty acid synthase, animal type: fasn; 3-hydroxyacyl-thioester dehydratase, animal type: 107077419.
Step 12: trans-Oct-2-enoyl-[acp] => Octanoyl-[acp]. Octanoyl-[acp] + NADP+ <=> trans-Oct-2-enoyl-[acp] + NADPH + H+ (R04959, EC 2.3.1.85, 1.3.1.-). Catalysed by fatty acid synthase, animal type: fasn; mitochondrial enoyl-[acyl-carrier protein] reductase / trans-2-enoyl-CoA reductase: 102686596, mecr.
Step 13: Octanoyl-[acp] + Malonyl-[acyl-carrier protein] => 3-Oxodecanoyl-[acp]. Octanoyl-[acp] + Malonyl-[acyl-carrier protein] <=> 3-Oxodecanoyl-[acp] + CO2 + Acyl-carrier protein (R04960, EC 2.3.1.179, 2.3.1.85). Catalysed by fatty acid synthase, animal type: fasn; 3-oxoacyl-[acyl-carrier-protein] synthase II: oxsm.
Step 14: 3-Oxodecanoyl-[acp] => (3R)-3-Hydroxydecanoyl-[acyl-carrier protein]. (3R)-3-Hydroxydecanoyl-[acyl-carrier protein] + NADP+ <=> 3-Oxodecanoyl-[acp] + NADPH (R04534, EC 2.3.1.85, 1.1.1.-). Catalysed by fatty acid synthase, animal type: fasn; carbonyl reductase 4 / 3-oxoacyl-[acyl-carrier protein] reductase beta subunit: cbr4.
Step 15: (3R)-3-Hydroxydecanoyl-[acyl-carrier protein] => trans-Dec-2-enoyl-[acp]. (3R)-3-Hydroxydecanoyl-[acyl-carrier protein] <=> trans-Dec-2-enoyl-[acp] + H2O (R04535, EC 2.3.1.85, 4.2.1.-). Catalysed by fatty acid synthase, animal type: fasn; 3-hydroxyacyl-thioester dehydratase, animal type: 107077419.
Step 16: trans-Dec-2-enoyl-[acp] => Decanoyl-[acp]. Decanoyl-[acp] + NADP+ <=> trans-Dec-2-enoyl-[acp] + NADPH + H+ (R04962, EC 2.3.1.85, 1.3.1.-). Catalysed by fatty acid synthase, animal type: fasn; mitochondrial enoyl-[acyl-carrier protein] reductase / trans-2-enoyl-CoA reductase: 102686596, mecr.
Step 17: Decanoyl-[acp] + Malonyl-[acyl-carrier protein] => 3-Oxododecanoyl-[acp]. Decanoyl-[acp] + Malonyl-[acyl-carrier protein] <=> 3-Oxododecanoyl-[acp] + CO2 + Acyl-carrier protein (R04963, EC 2.3.1.179, 2.3.1.85). Catalysed by fatty acid synthase, animal type: fasn; 3-oxoacyl-[acyl-carrier-protein] synthase II: oxsm.
Step 18: 3-Oxododecanoyl-[acp] => (3R)-3-Hydroxydodecanoyl-[acyl-carrier protein]. (3R)-3-Hydroxydodecanoyl-[acyl-carrier protein] + NADP+ <=> 3-Oxododecanoyl-[acp] + NADPH + H+ (R04964, EC 2.3.1.85, 1.1.1.-). Catalysed by fatty acid synthase, animal type: fasn; carbonyl reductase 4 / 3-oxoacyl-[acyl-carrier protein] reductase beta subunit: cbr4.
Step 19: (3R)-3-Hydroxydodecanoyl-[acyl-carrier protein] => trans-Dodec-2-enoyl-[acp]. (3R)-3-Hydroxydodecanoyl-[acyl-carrier protein] <=> trans-Dodec-2-enoyl-[acp] + H2O (R04965, EC 2.3.1.85, 4.2.1.-). Catalysed by fatty acid synthase, animal type: fasn; 3-hydroxyacyl-thioester dehydratase, animal type: 107077419.
Step 20: trans-Dodec-2-enoyl-[acp] => Dodecanoyl-[acyl-carrier protein]. Dodecanoyl-[acyl-carrier protein] + NADP+ <=> trans-Dodec-2-enoyl-[acp] + NADPH + H+ (R04725, EC 2.3.1.85, 1.3.1.-). Catalysed by fatty acid synthase, animal type: fasn; mitochondrial enoyl-[acyl-carrier protein] reductase / trans-2-enoyl-CoA reductase: 102686596, mecr.
Step 21: Dodecanoyl-[acyl-carrier protein] + Malonyl-[acyl-carrier protein] => 3-Oxotetradecanoyl-[acp]. Dodecanoyl-[acyl-carrier protein] + Malonyl-[acyl-carrier protein] <=> 3-Oxotetradecanoyl-[acp] + CO2 + Acyl-carrier protein (R04726, EC 2.3.1.179, 2.3.1.85). Catalysed by fatty acid synthase, animal type: fasn; 3-oxoacyl-[acyl-carrier-protein] synthase II: oxsm.
Step 22: 3-Oxotetradecanoyl-[acp] => (3R)-3-Hydroxytetradecanoyl-[acyl-carrier protein]. (3R)-3-Hydroxytetradecanoyl-[acyl-carrier protein] + NADP+ <=> 3-Oxotetradecanoyl-[acp] + NADPH + H+ (R04566, EC 2.3.1.85, 1.1.1.-). Catalysed by fatty acid synthase, animal type: fasn; carbonyl reductase 4 / 3-oxoacyl-[acyl-carrier protein] reductase beta subunit: cbr4.
Step 23: (3R)-3-Hydroxytetradecanoyl-[acyl-carrier protein] => trans-Tetradec-2-enoyl-[acp]. (3R)-3-Hydroxytetradecanoyl-[acyl-carrier protein] <=> trans-Tetradec-2-enoyl-[acp] + H2O (R04568, EC 2.3.1.85, 4.2.1.-). Catalysed by fatty acid synthase, animal type: fasn; 3-hydroxyacyl-thioester dehydratase, animal type: 107077419.
Step 24: trans-Tetradec-2-enoyl-[acp] => Tetradecanoyl-[acp]. Tetradecanoyl-[acp] + NADP+ <=> trans-Tetradec-2-enoyl-[acp] + NADPH + H+ (R04967, EC 2.3.1.85, 1.3.1.-). Catalysed by fatty acid synthase, animal type: fasn; mitochondrial enoyl-[acyl-carrier protein] reductase / trans-2-enoyl-CoA reductase: 102686596, mecr.
Step 25: Tetradecanoyl-[acp] + Malonyl-[acyl-carrier protein] => 3-Oxohexadecanoyl-[acp]. Tetradecanoyl-[acp] + Malonyl-[acyl-carrier protein] <=> 3-Oxohexadecanoyl-[acp] + CO2 + Acyl-carrier protein (R04968, EC 2.3.1.179, 2.3.1.85). Catalysed by fatty acid synthase, animal type: fasn; 3-oxoacyl-[acyl-carrier-protein] synthase II: oxsm.
Step 26: 3-Oxohexadecanoyl-[acp] => (3R)-3-Hydroxypalmitoyl-[acyl-carrier protein]. (3R)-3-Hydroxypalmitoyl-[acyl-carrier protein] + NADP+ <=> 3-Oxohexadecanoyl-[acp] + NADPH + H+ (R04543, EC 2.3.1.85, 1.1.1.-). Catalysed by fatty acid synthase, animal type: fasn; carbonyl reductase 4 / 3-oxoacyl-[acyl-carrier protein] reductase beta subunit: cbr4.
Step 27: (3R)-3-Hydroxypalmitoyl-[acyl-carrier protein] => trans-Hexadec-2-enoyl-[acp]. (3R)-3-Hydroxypalmitoyl-[acyl-carrier protein] <=> trans-Hexadec-2-enoyl-[acp] + H2O (R04544, EC 2.3.1.85, 4.2.1.-). Catalysed by fatty acid synthase, animal type: fasn; 3-hydroxyacyl-thioester dehydratase, animal type: 107077419.
Step 28: trans-Hexadec-2-enoyl-[acp] => Hexadecanoyl-[acp]. Hexadecanoyl-[acp] + NADP+ <=> trans-Hexadec-2-enoyl-[acp] + NADPH + H+ (R04970, EC 2.3.1.85, 1.3.1.-). Catalysed by fatty acid synthase, animal type: fasn; mitochondrial enoyl-[acyl-carrier protein] reductase / trans-2-enoyl-CoA reductase: 102686596, mecr.

Reaction sequence 2:
Step 1: Palmitoyl-CoA => trans-Hexadec-2-enoyl-CoA. Palmitoyl-CoA + FAD <=> trans-Hexadec-2-enoyl-CoA + FADH2 (R01279, EC 1.3.3.6, 1.3.8.7, 1.3.8.8, 1.3.8.9). Catalysed by acyl-CoA oxidase: acox3 (102697801), acox1 (102699153); acyl-CoA dehydrogenase: acadm (102696458); long-chain-acyl-CoA dehydrogenase: acadl (102687372); very long chain acyl-CoA dehydrogenase: acadvl (102693936).
Step 2: trans-Hexadec-2-enoyl-CoA <=> (S)-3-Hydroxyhexadecanoyl-CoA. (S)-3-Hydroxyhexadecanoyl-CoA <=> trans-Hexadec-2-enoyl-CoA + H2O (R04738, EC 4.2.1.17). Catalysed by enoyl-CoA hydratase: echs1 (102693748); enoyl-CoA hydratase / 3-hydroxyacyl-CoA dehydrogenase / 3,2-trans-enoyl-CoA isomerase: ehhadh (102697242); enoyl-CoA hydratase / long-chain 3-hydroxyacyl-CoA dehydrogenase: hadha (102683906).
Step 3: (S)-3-Hydroxyhexadecanoyl-CoA <=> 3-Oxopalmitoyl-CoA. (S)-3-Hydroxyhexadecanoyl-CoA + NAD+ <=> 3-Oxopalmitoyl-CoA + NADH + H+ (R04737, EC 1.1.1.211, 1.1.1.35). Catalysed by 3-hydroxyacyl-CoA dehydrogenase: hadh (102686410); enoyl-CoA hydratase / 3-hydroxyacyl-CoA dehydrogenase / 3,2-trans-enoyl-CoA isomerase: ehhadh; enoyl-CoA hydratase / long-chain 3-hydroxyacyl-CoA dehydrogenase: hadha.
Step 4: 3-Oxopalmitoyl-CoA <=> Tetradecanoyl-CoA + Acetyl-CoA. Tetradecanoyl-CoA + Acetyl-CoA <=> CoA + 3-Oxopalmitoyl-CoA (R03991, EC 2.3.1.16). Catalysed by acetyl-CoA acyltransferase 2: acaa2 (102693198); acetyl-CoA acyltransferase: hadhb (102684108); acetyl-CoA acyltransferase 1: acaa1 (102684541).
Step 5: Tetradecanoyl-CoA => trans-Tetradec-2-enoyl-CoA. Tetradecanoyl-CoA + FAD <=> trans-Tetradec-2-enoyl-CoA + FADH2 (R03990, EC 1.3.3.6, 1.3.8.7, 1.3.8.8, 1.3.8.9). Catalysed by acyl-CoA oxidase: acox3, acox1; acyl-CoA dehydrogenase: acadm; long-chain-acyl-CoA dehydrogenase: acadl; very long chain acyl-CoA dehydrogenase: acadvl.
Step 6: trans-Tetradec-2-enoyl-CoA <=> (S)-3-Hydroxytetradecanoyl-CoA. (S)-3-Hydroxytetradecanoyl-CoA <=> trans-Tetradec-2-enoyl-CoA + H2O (R04740, EC 4.2.1.17). Catalysed by enoyl-CoA hydratase: echs1; enoyl-CoA hydratase / 3-hydroxyacyl-CoA dehydrogenase / 3,2-trans-enoyl-CoA isomerase: ehhadh; enoyl-CoA hydratase / long-chain 3-hydroxyacyl-CoA dehydrogenase: hadha.
Step 7: (S)-3-Hydroxytetradecanoyl-CoA <=> 3-Oxotetradecanoyl-CoA. (S)-3-Hydroxytetradecanoyl-CoA + NAD+ <=> 3-Oxotetradecanoyl-CoA + NADH (R04739, EC 1.1.1.211, 1.1.1.35). Catalysed by 3-hydroxyacyl-CoA dehydrogenase: hadh; enoyl-CoA hydratase / 3-hydroxyacyl-CoA dehydrogenase / 3,2-trans-enoyl-CoA isomerase: ehhadh; enoyl-CoA hydratase / long-chain 3-hydroxyacyl-CoA dehydrogenase: hadha.
Step 8: 3-Oxotetradecanoyl-CoA <=> Lauroyl-CoA + Acetyl-CoA. Lauroyl-CoA + Acetyl-CoA <=> CoA + 3-Oxotetradecanoyl-CoA (R03858, EC 2.3.1.16). Catalysed by acetyl-CoA acyltransferase 2: acaa2; acetyl-CoA acyltransferase: hadhb; acetyl-CoA acyltransferase 1: acaa1.
Step 9: Lauroyl-CoA => 2-trans-Dodecenoyl-CoA. Lauroyl-CoA + FAD <=> 2-trans-Dodecenoyl-CoA + FADH2 (R03857, EC 1.3.3.6, 1.3.8.7, 1.3.8.8). Catalysed by acyl-CoA oxidase: acox3, acox1; acyl-CoA dehydrogenase: acadm; long-chain-acyl-CoA dehydrogenase: acadl.
Step 10: 2-trans-Dodecenoyl-CoA <=> (S)-3-Hydroxydodecanoyl-CoA. (S)-3-Hydroxydodecanoyl-CoA <=> 2-trans-Dodecenoyl-CoA + H2O (R04170, EC 4.2.1.17). Catalysed by enoyl-CoA hydratase: echs1; enoyl-CoA hydratase / 3-hydroxyacyl-CoA dehydrogenase / 3,2-trans-enoyl-CoA isomerase: ehhadh; enoyl-CoA hydratase / long-chain 3-hydroxyacyl-CoA dehydrogenase: hadha.
Step 11: (S)-3-Hydroxydodecanoyl-CoA <=> 3-Oxododecanoyl-CoA. (S)-3-Hydroxydodecanoyl-CoA + NAD+ <=> 3-Oxododecanoyl-CoA + NADH + H+ (R04741, EC 1.1.1.211, 1.1.1.35). Catalysed by 3-hydroxyacyl-CoA dehydrogenase: hadh; enoyl-CoA hydratase / 3-hydroxyacyl-CoA dehydrogenase / 3,2-trans-enoyl-CoA isomerase: ehhadh; enoyl-CoA hydratase / long-chain 3-hydroxyacyl-CoA dehydrogenase: hadha.
Step 12: 3-Oxododecanoyl-CoA <=> Decanoyl-CoA + Acetyl-CoA. Decanoyl-CoA + Acetyl-CoA <=> CoA + 3-Oxododecanoyl-CoA (R04742, EC 2.3.1.16). Catalysed by acetyl-CoA acyltransferase 2: acaa2; acetyl-CoA acyltransferase: hadhb; acetyl-CoA acyltransferase 1: acaa1.
Step 13: Decanoyl-CoA => trans-Dec-2-enoyl-CoA. Decanoyl-CoA + FAD <=> trans-Dec-2-enoyl-CoA + FADH2 (R04754, EC 1.3.3.6, 1.3.8.7, 1.3.8.8). Catalysed by acyl-CoA oxidase: acox3, acox1; acyl-CoA dehydrogenase: acadm; long-chain-acyl-CoA dehydrogenase: acadl.
Step 14: trans-Dec-2-enoyl-CoA <=> (S)-Hydroxydecanoyl-CoA. (S)-Hydroxydecanoyl-CoA <=> trans-Dec-2-enoyl-CoA + H2O (R04744, EC 4.2.1.17). Catalysed by enoyl-CoA hydratase: echs1; enoyl-CoA hydratase / 3-hydroxyacyl-CoA dehydrogenase / 3,2-trans-enoyl-CoA isomerase: ehhadh; enoyl-CoA hydratase / long-chain 3-hydroxyacyl-CoA dehydrogenase: hadha.
Step 15: (S)-Hydroxydecanoyl-CoA <=> 3-Oxodecanoyl-CoA. (S)-Hydroxydecanoyl-CoA + NAD+ <=> 3-Oxodecanoyl-CoA + NADH + H+ (R04743, EC 1.1.1.211, 1.1.1.35). Catalysed by 3-hydroxyacyl-CoA dehydrogenase: hadh; enoyl-CoA hydratase / 3-hydroxyacyl-CoA dehydrogenase / 3,2-trans-enoyl-CoA isomerase: ehhadh; enoyl-CoA hydratase / long-chain 3-hydroxyacyl-CoA dehydrogenase: hadha.
Step 16: 3-Oxodecanoyl-CoA <=> Octanoyl-CoA + Acetyl-CoA. Octanoyl-CoA + Acetyl-CoA <=> CoA + 3-Oxodecanoyl-CoA (R03778, EC 2.3.1.16). Catalysed by acetyl-CoA acyltransferase 2: acaa2; acetyl-CoA acyltransferase: hadhb; acetyl-CoA acyltransferase 1: acaa1.
Step 17: Octanoyl-CoA => trans-Oct-2-enoyl-CoA. Octanoyl-CoA + FAD <=> trans-Oct-2-enoyl-CoA + FADH2 (R03777, EC 1.3.3.6, 1.3.8.7, 1.3.8.8). Catalysed by acyl-CoA oxidase: acox3, acox1; acyl-CoA dehydrogenase: acadm; long-chain-acyl-CoA dehydrogenase: acadl.
Step 18: trans-Oct-2-enoyl-CoA <=> (S)-3-Hydroxyoctanoyl-CoA. (S)-3-Hydroxyoctanoyl-CoA <=> trans-Oct-2-enoyl-CoA + H2O (R04746, EC 4.2.1.17). Catalysed by enoyl-CoA hydratase: echs1; enoyl-CoA hydratase / 3-hydroxyacyl-CoA dehydrogenase / 3,2-trans-enoyl-CoA isomerase: ehhadh; enoyl-CoA hydratase / long-chain 3-hydroxyacyl-CoA dehydrogenase: hadha.
Step 19: (S)-3-Hydroxyoctanoyl-CoA <=> 3-Oxooctanoyl-CoA. (S)-3-Hydroxyoctanoyl-CoA + NAD+ <=> 3-Oxooctanoyl-CoA + NADH + H+ (R04745, EC 1.1.1.211, 1.1.1.35). Catalysed by 3-hydroxyacyl-CoA dehydrogenase: hadh; enoyl-CoA hydratase / 3-hydroxyacyl-CoA dehydrogenase / 3,2-trans-enoyl-CoA isomerase: ehhadh; enoyl-CoA hydratase / long-chain 3-hydroxyacyl-CoA dehydrogenase: hadha.
Step 20: 3-Oxooctanoyl-CoA <=> Hexanoyl-CoA + Acetyl-CoA. Hexanoyl-CoA + Acetyl-CoA <=> CoA + 3-Oxooctanoyl-CoA (R04747, EC 2.3.1.16). Catalysed by acetyl-CoA acyltransferase 2: acaa2; acetyl-CoA acyltransferase: hadhb; acetyl-CoA acyltransferase 1: acaa1.
Step 21: Hexanoyl-CoA => trans-Hex-2-enoyl-CoA. Hexanoyl-CoA + FAD <=> trans-Hex-2-enoyl-CoA + FADH2 (R04751, EC 1.3.3.6, 1.3.8.1, 1.3.8.5, 1.3.8.7, 1.3.8.8). Catalysed by acyl-CoA oxidase: acox3, acox1; butyryl-CoA dehydrogenase: acads (102695104); acyl-CoA dehydrogenase: acadm; long-chain-acyl-CoA dehydrogenase: acadl; short-chain 2-methylacyl-CoA dehydrogenase: acadsb (102695849).
Step 22: trans-Hex-2-enoyl-CoA <=> (S)-Hydroxyhexanoyl-CoA. (S)-Hydroxyhexanoyl-CoA <=> trans-Hex-2-enoyl-CoA + H2O (R04749, EC 4.2.1.17). Catalysed by enoyl-CoA hydratase: echs1; enoyl-CoA hydratase / 3-hydroxyacyl-CoA dehydrogenase / 3,2-trans-enoyl-CoA isomerase: ehhadh; enoyl-CoA hydratase / long-chain 3-hydroxyacyl-CoA dehydrogenase: hadha.
Step 23: (S)-Hydroxyhexanoyl-CoA <=> 3-Oxohexanoyl-CoA. (S)-Hydroxyhexanoyl-CoA + NAD+ <=> 3-Oxohexanoyl-CoA + NADH + H+ (R04748, EC 1.1.1.211, 1.1.1.35). Catalysed by 3-hydroxyacyl-CoA dehydrogenase: hadh; enoyl-CoA hydratase / 3-hydroxyacyl-CoA dehydrogenase / 3,2-trans-enoyl-CoA isomerase: ehhadh; enoyl-CoA hydratase / long-chain 3-hydroxyacyl-CoA dehydrogenase: hadha.
Step 24: 3-Oxohexanoyl-CoA <=> Butanoyl-CoA + Acetyl-CoA. Acetyl-CoA + Butanoyl-CoA <=> CoA + 3-Oxohexanoyl-CoA (R01177, EC 2.3.1.16, 2.3.1.9). Catalysed by acetyl-CoA C-acetyltransferase: acat2 (102693932); acetyl-CoA acyltransferase 2: acaa2; acetyl-CoA acyltransferase: hadhb; acetyl-CoA acyltransferase 1: acaa1.
Step 25: Butanoyl-CoA <=> Crotonoyl-CoA. Butanoyl-CoA + FAD <=> FADH2 + Crotonoyl-CoA (R01175, EC 1.3.3.6, 1.3.8.1, 1.3.8.7). Catalysed by acyl-CoA oxidase: acox3, acox1; butyryl-CoA dehydrogenase: acads; acyl-CoA dehydrogenase: acadm; short-chain 2-methylacyl-CoA dehydrogenase: acadsb.
Step 26: Crotonoyl-CoA <=> (S)-3-Hydroxybutanoyl-CoA. (S)-3-Hydroxybutanoyl-CoA <=> Crotonoyl-CoA + H2O (R03026, EC 4.2.1.17). Catalysed by enoyl-CoA hydratase: echs1; enoyl-CoA hydratase / 3-hydroxyacyl-CoA dehydrogenase / 3,2-trans-enoyl-CoA isomerase: ehhadh; enoyl-CoA hydratase / long-chain 3-hydroxyacyl-CoA dehydrogenase: hadha.
Step 27: (S)-3-Hydroxybutanoyl-CoA <=> Acetoacetyl-CoA. (S)-3-Hydroxybutanoyl-CoA + NAD+ <=> Acetoacetyl-CoA + NADH + H+ (R01975, EC 1.1.1.35). Catalysed by 3-hydroxyacyl-CoA dehydrogenase: hadh; enoyl-CoA hydratase / 3-hydroxyacyl-CoA dehydrogenase / 3,2-trans-enoyl-CoA isomerase: ehhadh.
Step 28: Acetoacetyl-CoA <=> Acetyl-CoA. 2 Acetyl-CoA <=> CoA + Acetoacetyl-CoA (R00238, EC 2.3.1.16, 2.3.1.9). Catalysed by acetyl-CoA C-acetyltransferase: acat2; acetyl-CoA acyltransferase 2: acaa2; acetyl-CoA acyltransferase: hadhb; acetyl-CoA acyltransferase 1: acaa1.

Reaction sequence 3:
Step 1: Acyl-CoA + Acetyl-CoA => 3-Oxoacyl-CoA. Acyl-CoA + Acetyl-CoA <=> CoA + 3-Oxoacyl-CoA (R00391, EC 2.3.1.16). Catalysed by acetyl-CoA acyltransferase 2: acaa2; acetyl-CoA acyltransferase: hadhb.
Step 2: 3-Oxoacyl-CoA => (3S)-3-Hydroxyacyl-CoA. (3S)-3-Hydroxyacyl-CoA + NAD+ <=> 3-Oxoacyl-CoA + NADH + H+ (R01778, EC 1.1.1.211, 1.1.1.35). Catalysed by 3-hydroxyacyl-CoA dehydrogenase: hadh; enoyl-CoA hydratase / long-chain 3-hydroxyacyl-CoA dehydrogenase: hadha.
Step 3: (3S)-3-Hydroxyacyl-CoA => trans-2,3-Dehydroacyl-CoA. (3S)-3-Hydroxyacyl-CoA <=> trans-2,3-Dehydroacyl-CoA + H2O (R02685, EC 4.2.1.17). Catalysed by enoyl-CoA hydratase: echs1; enoyl-CoA hydratase / long-chain 3-hydroxyacyl-CoA dehydrogenase: hadha.
Step 4: trans-2,3-Dehydroacyl-CoA => Acyl-CoA. Acyl-CoA + NADP+ <=> trans-2,3-Dehydroacyl-CoA + NADPH + H+ (R07162, EC 1.3.1.38). Catalysed by mitochondrial enoyl-[acyl-carrier protein] reductase / trans-2-enoyl-CoA reductase: 102686596, mecr.
Step 5: From the substrate of step 1: Butanoyl-CoA + Acetyl-CoA <=> 3-Oxohexanoyl-CoA. Reaction R01177 (acat2, acaa2, hadhb, acaa1), as in step 24 of reaction sequence 2.
Step 6: 3-Oxohexanoyl-CoA <=> (S)-Hydroxyhexanoyl-CoA. Reaction R04748 (hadh, ehhadh, hadha), as in step 23 of reaction sequence 2.
Step 7: (S)-Hydroxyhexanoyl-CoA <=> trans-Hex-2-enoyl-CoA. Reaction R04749 (echs1, ehhadh, hadha), as in step 22 of reaction sequence 2.
Step 8: trans-Hex-2-enoyl-CoA => Hexanoyl-CoA. trans-Hex-2-enoyl-CoA + NADPH + H+ <=> Hexanoyl-CoA + NADP+ (R06985, EC 1.3.1.38). Catalysed by mitochondrial enoyl-[acyl-carrier protein] reductase / trans-2-enoyl-CoA reductase: 102686596, mecr.
Step 9: Hexanoyl-CoA + Acetyl-CoA <=> 3-Oxooctanoyl-CoA. Reaction R04747 (acaa2, hadhb, acaa1), as in step 20 of reaction sequence 2.
Step 10: 3-Oxooctanoyl-CoA <=> (S)-3-Hydroxyoctanoyl-CoA. Reaction R04745 (hadh, ehhadh, hadha), as in step 19 of reaction sequence 2.
Step 11: (S)-3-Hydroxyoctanoyl-CoA <=> trans-Oct-2-enoyl-CoA. Reaction R04746 (echs1, ehhadh, hadha), as in step 18 of reaction sequence 2.
Step 12: trans-Oct-2-enoyl-CoA => Octanoyl-CoA. Octanoyl-CoA + NADP+ <=> trans-Oct-2-enoyl-CoA + NADPH + H+ (R03776, EC 1.3.1.38). Catalysed by mitochondrial enoyl-[acyl-carrier protein] reductase / trans-2-enoyl-CoA reductase: 102686596, mecr.
Step 13: Octanoyl-CoA + Acetyl-CoA <=> 3-Oxodecanoyl-CoA. Reaction R03778 (acaa2, hadhb, acaa1), as in step 16 of reaction sequence 2.
Step 14: 3-Oxodecanoyl-CoA <=> (S)-Hydroxydecanoyl-CoA. Reaction R04743 (hadh, ehhadh, hadha), as in step 15 of reaction sequence 2.
Step 15: (S)-Hydroxydecanoyl-CoA <=> trans-Dec-2-enoyl-CoA. Reaction R04744 (echs1, ehhadh, hadha), as in step 14 of reaction sequence 2.
Step 16: trans-Dec-2-enoyl-CoA => Decanoyl-CoA. Decanoyl-CoA + NADP+ <=> trans-Dec-2-enoyl-CoA + NADPH + H+ (R04753, EC 1.3.1.38). Catalysed by mitochondrial enoyl-[acyl-carrier protein] reductase / trans-2-enoyl-CoA reductase: 102686596, mecr.
Step 17: Decanoyl-CoA + Acetyl-CoA <=> 3-Oxododecanoyl-CoA. Reaction R04742 (acaa2, hadhb, acaa1), as in step 12 of reaction sequence 2.
Step 18: 3-Oxododecanoyl-CoA <=> (S)-3-Hydroxydodecanoyl-CoA. Reaction R04741 (hadh, ehhadh, hadha), as in step 11 of reaction sequence 2.
Step 19: (S)-3-Hydroxydodecanoyl-CoA <=> 2-trans-Dodecenoyl-CoA. Reaction R04170 (echs1, ehhadh, hadha), as in step 10 of reaction sequence 2.
Step 20: 2-trans-Dodecenoyl-CoA => Lauroyl-CoA. Lauroyl-CoA + NADP+ <=> 2-trans-Dodecenoyl-CoA + NADPH + H+ (R03856, EC 1.3.1.38). Catalysed by mitochondrial enoyl-[acyl-carrier protein] reductase / trans-2-enoyl-CoA reductase: 102686596, mecr.
Step 21: Lauroyl-CoA + Acetyl-CoA <=> 3-Oxotetradecanoyl-CoA. Reaction R03858 (acaa2, hadhb, acaa1), as in step 8 of reaction sequence 2.
Step 22: 3-Oxotetradecanoyl-CoA <=> (S)-3-Hydroxytetradecanoyl-CoA. Reaction R04739 (hadh, ehhadh, hadha), as in step 7 of reaction sequence 2.
Step 23: (S)-3-Hydroxytetradecanoyl-CoA <=> trans-Tetradec-2-enoyl-CoA. Reaction R04740 (echs1, ehhadh, hadha), as in step 6 of reaction sequence 2.
Step 24: trans-Tetradec-2-enoyl-CoA => Tetradecanoyl-CoA. Tetradecanoyl-CoA + NADP+ <=> trans-Tetradec-2-enoyl-CoA + NADPH + H+ (R03989, EC 1.3.1.38). Catalysed by mitochondrial enoyl-[acyl-carrier protein] reductase / trans-2-enoyl-CoA reductase: 102686596, mecr.
Step 25: Tetradecanoyl-CoA + Acetyl-CoA <=> 3-Oxopalmitoyl-CoA. Reaction R03991 (acaa2, hadhb, acaa1), as in step 4 of reaction sequence 2.
Step 26: 3-Oxopalmitoyl-CoA <=> (S)-3-Hydroxyhexadecanoyl-CoA. Reaction R04737 (hadh, ehhadh, hadha), as in step 3 of reaction sequence 2.
Step 27: (S)-3-Hydroxyhexadecanoyl-CoA <=> trans-Hexadec-2-enoyl-CoA. Reaction R04738 (echs1, ehhadh, hadha), as in step 2 of reaction sequence 2.
Step 28: trans-Hexadec-2-enoyl-CoA => Palmitoyl-CoA. Palmitoyl-CoA + NADP+ <=> trans-Hexadec-2-enoyl-CoA + NADPH + H+ (R01278, EC 1.3.1.38). Catalysed by mitochondrial enoyl-[acyl-carrier protein] reductase / trans-2-enoyl-CoA reductase: 102686596, mecr.

Reaction sequence 4:
Step 1: (6Z,9Z,12Z,15Z,18Z,21Z)-Tetracosahexaenoyl-CoA => (2E,6Z,9Z,12Z,15Z,18Z,21Z)-Tetracosaheptaenoyl-CoA. (6Z,9Z,12Z,15Z,18Z,21Z)-Tetracosahexaenoyl-CoA + Oxygen <=> (2E,6Z,9Z,12Z,15Z,18Z,21Z)-Tetracosaheptaenoyl-CoA + Hydrogen peroxide (R07934, EC 1.3.3.6). Catalysed by acyl-CoA oxidase: acox3, acox1.
Step 2: (2E,6Z,9Z,12Z,15Z,18Z,21Z)-Tetracosaheptaenoyl-CoA => (3R,6Z,9Z,12Z,15Z,18Z,21Z)-3-Hydroxytetracosahexaenoyl-CoA. (3R,6Z,9Z,12Z,15Z,18Z,21Z)-3-Hydroxytetracosahexaenoyl-CoA <=> (2E,6Z,9Z,12Z,15Z,18Z,21Z)-Tetracosaheptaenoyl-CoA + H2O (R07935, EC 4.2.1.119). Catalysed by (3R)-3-hydroxyacyl-CoA dehydrogenase / 3a,7a,12a-trihydroxy-5b-cholest-24-enoyl-CoA hydratase / enoyl-CoA hydratase 2: hsd17b4 (102697531).
Step 3: (3R,6Z,9Z,12Z,15Z,18Z,21Z)-3-Hydroxytetracosahexaenoyl-CoA => (6Z,9Z,12Z,15Z,18Z,21Z)-3-Oxotetracosahexaenoyl-CoA. (3R,6Z,9Z,12Z,15Z,18Z,21Z)-3-Hydroxytetracosahexaenoyl-CoA + NAD+ <=> (6Z,9Z,12Z,15Z,18Z,21Z)-3-Oxotetracosahexaenoyl-CoA + NADH + H+ (R07936, EC 1.1.1.-). Catalysed by (3R)-3-hydroxyacyl-CoA dehydrogenase / 3a,7a,12a-trihydroxy-5b-cholest-24-enoyl-CoA hydratase / enoyl-CoA hydratase 2: hsd17b4.
Step 4: (6Z,9Z,12Z,15Z,18Z,21Z)-3-Oxotetracosahexaenoyl-CoA => (4Z,7Z,10Z,13Z,16Z,19Z)-Docosahexaenoyl-CoA. (4Z,7Z,10Z,13Z,16Z,19Z)-Docosahexaenoyl-CoA + Acetyl-CoA <=> CoA + (6Z,9Z,12Z,15Z,18Z,21Z)-3-Oxotetracosahexaenoyl-CoA (R07937, EC 2.3.1.16, 2.3.1.176). Catalysed by acetyl-CoA acyltransferase 1: acaa1; sterol carrier protein 2: scp2a (102694821).
Step 5: New starting compound: (6Z,9Z,12Z,15Z,18Z)-Tetracosapentaenoyl-CoA => (2E,6Z,9Z,12Z,15Z,18Z)-Tetracosahexaenoyl-CoA. (6Z,9Z,12Z,15Z,18Z)-Tetracosapentaenoyl-CoA + Oxygen <=> (2E,6Z,9Z,12Z,15Z,18Z)-Tetracosahexaenoyl-CoA + Hydrogen peroxide (R07950, EC 1.3.3.6). Catalysed by acyl-CoA oxidase: acox3, acox1.
Step 6: (2E,6Z,9Z,12Z,15Z,18Z)-Tetracosahexaenoyl-CoA => (3R,6Z,9Z,12Z,15Z,18Z)-3-Hydroxytetracosapentaenoyl-CoA. (3R,6Z,9Z,12Z,15Z,18Z)-3-Hydroxytetracosapentaenoyl-CoA <=> (2E,6Z,9Z,12Z,15Z,18Z)-Tetracosahexaenoyl-CoA + H2O (R07951, EC 4.2.1.119). Catalysed by (3R)-3-hydroxyacyl-CoA dehydrogenase / 3a,7a,12a-trihydroxy-5b-cholest-24-enoyl-CoA hydratase / enoyl-CoA hydratase 2: hsd17b4.
Step 7: (3R,6Z,9Z,12Z,15Z,18Z)-3-Hydroxytetracosapentaenoyl-CoA => (6Z,9Z,12Z,15Z,18Z)-3-Oxotetracosapentaenoyl-CoA. (3R,6Z,9Z,12Z,15Z,18Z)-3-Hydroxytetracosapentaenoyl-CoA + NAD+ <=> (6Z,9Z,12Z,15Z,18Z)-3-Oxotetracosapentaenoyl-CoA + NADH + H+ (R07952, EC 1.1.1.-). Catalysed by (3R)-3-hydroxyacyl-CoA dehydrogenase / 3a,7a,12a-trihydroxy-5b-cholest-24-enoyl-CoA hydratase / enoyl-CoA hydratase 2: hsd17b4.
Step 8: (6Z,9Z,12Z,15Z,18Z)-3-Oxotetracosapentaenoyl-CoA => (4Z,7Z,10Z,13Z,16Z)-Docosapentaenoyl-CoA. (4Z,7Z,10Z,13Z,16Z)-Docosapentaenoyl-CoA + Acetyl-CoA <=> CoA + (6Z,9Z,12Z,15Z,18Z)-3-Oxotetracosapentaenoyl-CoA (R07953, EC 2.3.1.16, 2.3.1.176). Catalysed by acetyl-CoA acyltransferase 1: acaa1; sterol carrier protein 2: scp2a.

Reaction sequence 5:
Step 1: Acetyl-CoA => Malonyl-CoA. ATP + Acetyl-CoA + HCO3- <=> ADP + Orthophosphate + Malonyl-CoA (R00742, EC 6.4.1.2). Catalysed by acetyl-CoA carboxylase / biotin carboxylase 1: acaca (102686789).
Step 2: Malonyl-CoA => Malonyl-[acyl-carrier protein]. Malonyl-CoA + Acyl-carrier protein <=> CoA + Malonyl-[acyl-carrier protein] (R01626, EC 2.3.1.39, 2.3.1.85). Catalysed by [acyl-carrier-protein] S-malonyltransferase: mcat (102687285); fatty acid synthase, animal type: fasn.
Step 3: From the substrate of step 1: Acetyl-CoA => Acetyl-[acyl-carrier protein]. Acetyl-CoA + Acyl-carrier protein <=> CoA + Acetyl-[acyl-carrier protein] (R01624, EC 2.3.1.85). Catalysed by fatty acid synthase, animal type: fasn.
Step 4: Acetyl-[acyl-carrier protein] + Malonyl-[acyl-carrier protein] => Acetoacetyl-[acp]. Reaction R04355 (fasn, oxsm), as in step 1 of reaction sequence 1.

Further reactions:
* Hexadecanoic acid => Palmitoyl-CoA. ATP + Hexadecanoic acid + CoA <=> AMP + Palmitoyl-CoA + Diphosphate (R01280, EC 6.2.1.3). Catalysed by long-chain-fatty-acid---CoA ligase: acsl4a (102683523), acsl3a (102685758), acsl2 (102689444), acsl5 (102693212), acsl6 (102694746), acsl1a (102699137); long-chain-fatty-acid---CoA ligase: acsbg1 (102683915), 102684444, acsbg2 (102694442).
* Hexadecanoyl-[acp] => Hexadecanoic acid. Hexadecanoyl-[acp] + H2O <=> Acyl-carrier protein + Hexadecanoic acid (R01706, EC 2.3.1.85). Catalysed by fatty acid synthase, animal type: fasn.
* Hexadecanoyl-[acp] => 3-Oxostearoyl-[acp]. Hexadecanoyl-[acp] + Malonyl-[acyl-carrier protein] <=> 3-Oxostearoyl-[acp] + Acyl-carrier protein + CO2 (R07762, EC 2.3.1.179, 2.3.1.199). Catalysed by 3-oxoacyl-[acyl-carrier-protein] synthase II: oxsm; elongation of very long chain fatty acids protein 6: elovl6 (102689523), 102690536.
* Palmitoyl-CoA => Hexadecanoic acid. Palmitoyl-CoA + H2O <=> CoA + Hexadecanoic acid (R01274, EC 3.1.2.22). Catalysed by palmitoyl-protein thioesterase: ppt1 (102697550).
* Palmitoyl-CoA => 3-Oxostearoyl-CoA. Malonyl-CoA + Palmitoyl-CoA <=> 3-Oxostearoyl-CoA + CoA + CO2 (R07758, EC 2.3.1.199). Catalysed by elongation of very long chain fatty acids protein 6: elovl6, 102690536.
* 3-Oxostearoyl-CoA => 3-Hydroxyoctadecanoyl-CoA. 3-Oxostearoyl-CoA + NADPH + H+ <=> 3-Hydroxyoctadecanoyl-CoA + NADP+ (R07759, EC 1.1.1.330). Catalysed by 17beta-estradiol 17-dehydrogenase / very-long-chain 3-oxoacyl-CoA reductase: hsd20b2 (102689373), hsd17b12a (102698923).
* 3-Hydroxyoctadecanoyl-CoA => (2E)-Octadecenoyl-CoA. 3-Hydroxyoctadecanoyl-CoA <=> (2E)-Octadecenoyl-CoA + H2O (R07760, EC 4.2.1.134). Catalysed by very-long-chain (3R)-3-hydroxyacyl-CoA dehydratase: hacd1 (102690616), hacd2 (102690689), hacd3 (102690929), hacd4 (102691334).
* (2E)-Octadecenoyl-CoA => Stearoyl-CoA. (2E)-Octadecenoyl-CoA + NADPH + H+ <=> Stearoyl-CoA + NADP+ (R07761, EC 1.3.1.93). Catalysed by very-long-chain enoyl-CoA reductase: 102686016, tecrb (102686340).
* Links Stearoyl-CoA and Oleoyl-CoA. Stearoyl-CoA + 2 Ferrocytochrome b5 + Oxygen + 2 H+ <=> Oleoyl-CoA + 2 Ferricytochrome b5 + 2 H2O (R02222, EC 1.14.19.1). Catalysed by stearoyl-CoA desaturase (Delta-9 desaturase): scd5 (102693539), scdb (102695913).
* L-Palmitoylcarnitine => Palmitoyl-CoA. Palmitoyl-CoA + L-Carnitine <=> CoA + L-Palmitoylcarnitine (R01923, EC 2.3.1.21). Catalysed by carnitine O-palmitoyltransferase 1, liver isoform: cpt1ab (102688418), cpt1b (102690410); carnitine O-palmitoyltransferase 2: cpt2 (102690419).
* (8Z,11Z)-Icosadienoyl-CoA => (5Z,8Z,11Z)-Icosatrienoyl-CoA. (8Z,11Z)-Icosadienoyl-CoA + 2 Ferrocytochrome b5 + Oxygen + 2 H+ <=> (5Z,8Z,11Z)-Icosatrienoyl-CoA + 2 Ferricytochrome b5 + 2 H2O (R12169, EC 1.14.19.44). Catalysed by acyl-CoA (8-3)-desaturase (Delta-5 desaturase): fads2 (102691516).
* (8Z,11Z,14Z,17Z)-Icosatetraenoyl-CoA => (5Z,8Z,11Z,14Z,17Z)-Icosapentaenoyl-CoA. (8Z,11Z,14Z,17Z)-Icosatetraenoyl-CoA + 2 Ferrocytochrome b5 + Oxygen + 2 H+ <=> (5Z,8Z,11Z,14Z,17Z)-Icosapentaenoyl-CoA + 2 Ferricytochrome b5 + 2 H2O (R11060, EC 1.14.19.44). Catalysed by acyl-CoA (8-3)-desaturase (Delta-5 desaturase): fads2.
* 8,11,14-Eicosatrienoyl-CoA => Arachidonyl-CoA. 8,11,14-Eicosatrienoyl-CoA + 2 Ferrocytochrome b5 + Oxygen + 2 H+ <=> Arachidonyl-CoA + 2 Ferricytochrome b5 + 2 H2O (R11059, EC 1.14.19.44). Catalysed by acyl-CoA (8-3)-desaturase (Delta-5 desaturase): fads2.
* Malonate => Malonyl-CoA. ATP + Malonate + CoA <=> AMP + Diphosphate + Malonyl-CoA (R12300, EC 6.2.1.76, 6.2.1.-). Catalysed by malonyl-CoA/methylmalonyl-CoA synthetase: acsf3 (102693053).

Other genes on the map:
* elovl2 (102693156): elongation of very long chain fatty acids protein 2 [K10205; EC 2.3.1.199]
* elovl5 (102687455): elongation of very long chain fatty acids protein 5 [K10244; EC 2.3.1.199]
* elovl1a (102699034): elongation of very long chain fatty acids protein 1 isoform X2 [K10247; EC 2.3.1.199]
* elovl4a (102682287): elongation of very long chain fatty acids protein 4 [K10249; EC 2.3.1.199]
* elovl8a (102691887): elongation of very long chain fatty acids protein 4-like [K10249; EC 2.3.1.199]
* elovl7a (102691065): elongation of very long chain fatty acids protein 7 [K10250; EC 2.3.1.199]

The pathway described above: Fatty acid metabolism - Lepisosteus oculatus (spotted gar)
KEGG pathway loc01212
Class: Pathway map

Modules complete in this genome:
* beta-Oxidation, acyl-CoA synthesis (M00086)
* Fatty acid elongation in endoplasmic reticulum (M00415)
* Fatty acid biosynthesis, initiation (M00082)
* Fatty acid biosynthesis, elongation (M00083)
* Fatty acid elongation in mitochondria (M00085)
* beta-Oxidation (M00087)
* beta-Oxidation, peroxisome, VLCFA (M00861)
